RA7 (SystemsBioinformatics/pub-data): genome-scale metabolic model of Pseudomonas putida KT2440 (continued)
- arabidopyrone biosynthesis: 2, 1
- ferulate degradation: 2, 1
- capsaicin biosynthesis: 2, 1
- fatty acid biosynthesis (plant mitochondria): 2, 2
- glutathione-peroxide redox reactions: 2, 2
- beta-(1,4)-mannan degradation: 2, 4
- beta-1,4-D-mannosyl-N-acetyl-D-glucosamine degradation: 2, 4
- phenolphthiocerol biosynthesis: 2, 1
- tetrahydrofolate salvage from 5,10-methenyltetrahydrofolate: 2, 3
- ammonia assimilation cycle I: 2, 2
- nitrate reduction II (assimilatory): 2, 2
- L-alanine degradation II (to D-lactate): 2, 4
- UDP-N-acetyl-alpha-D-quinovosamine biosynthesis: 2, 2
- pentose phosphate pathway (oxidative branch) I: 2, 4
- nicotinate degradation II: 2, 2
- alginate biosynthesis I (algal): 2, 2
- theophylline degradation: 2, 1
- superpathway of fatty acid biosynthesis initiation (E. coli): 2, 3
- fatty acid biosynthesis initiation II: 2, 3
- fatty acid biosynthesis initiation III: 2, 2
- L-lysine degradation X: 2, 2
- pyrroloquinoline quinone biosynthesis: 2, 2
- phenylethylamine degradation II: 2, 5
- L-phenylalanine degradation IV (mammalian, via side chain): 2, 3
- D-cycloserine biosynthesis: 2, 3
- mycolate biosynthesis: 2, 2
- salinosporamide A biosynthesis: 2, 2
- 6-hydroxymethyl-dihydropterin diphosphate biosynthesis II (Methanocaldococcus): 2, 2
- uracil degradation I (reductive): 2, 3
- 4-aminobutanoate degradation V: 2, 3
- succinate fermentation to butanoate: 2, 2
- putrescine biosynthesis I: 2, 3
- putrescine biosynthesis IV: 2, 3
- L-arginine degradation III (arginine decarboxylase/agmatinase pathway): 2, 3
- cyanurate degradation: 2, 2
- 3,3'-thiodipropanoate degradation: 2, 2
- formaldehyde oxidation II (glutathione-dependent): 2, 2
- methanol oxidation to carbon dioxide: 2, 4
- biotin biosynthesis from 8-amino-7-oxononanoate I: 2, 2
- CMP-legionaminate biosynthesis I: 2, 2
- 4-aminobutanoate degradation II: 2, 4
- cardiolipin biosynthesis II: 2, 2
- phosphatidylglycerol biosynthesis I (plastidic): 2, 2
- phosphatidylglycerol biosynthesis II (non-plastidic): 2, 2
- L-threonine degradation V: 2, 2
- inosine 5'-phosphate degradation: 2, 2
- adenosine nucleotides degradation I: 2, 2
- superpathway of (Kdo)2-lipid A biosynthesis: 2, 2
- methylthiopropanoate degradation I (cleavage): 2, 7
- dTDP-D-ravidosamine and dTDP-4-acetyl-D-ravidosamine biosynthesis: 2, 2
- dTDP-beta-L-digitoxose biosynthesis: 2, 2
- dTDP-D-forosamine biosynthesis: 2, 2
- dTDP-D-olivose, dTDP-D-oliose and dTDP-D-mycarose biosynthesis: 2, 2
- dTDP-L-olivose biosynthesis: 2, 2
- dTDP-L-megosamine biosynthesis: 2, 2
- dTDP-beta-L-4-epi-vancosamine biosynthesis: 2, 2
- dTDP-N-acetylthomosamine biosynthesis: 2, 2
- dTDP-D-desosamine biosynthesis: 2, 2
- dTDP-L-mycarose biosynthesis: 2, 2
- dTDP-6-deoxy-alpha-D-allose biosynthesis: 2, 2
- dTDP-alpha-D-mycaminose biosynthesis: 2, 2
- dTDP-3-acetamido-3,6-dideoxy-alpha-D-glucose biosynthesis: 2, 2
- dTDP-N-acetylviosamine biosynthesis: 2, 2
- dTDP-D-beta-fucofuranose biosynthesis: 2, 2
- dTDP-L-rhamnose biosynthesis II: 2, 2
- dTDP-3-acetamido-alpha-D-fucose biosynthesis: 2, 2
- iso-bile acids biosynthesis II: 2, 1
- guanosine nucleotides degradation II: 2, 2
- vanillin and vanillate degradation II: 2, 5
- 3-dehydroquinate biosynthesis I: 2, 3
- methylglyoxal degradation I: 2, 4
- urea degradation I: 2, 1
- nicotinate degradation III: 2, 2
- glutathione biosynthesis: 2, 2
- dibenzothiophene desulfurization: 2, 4
- 3-(4-sulfophenyl)butanoate degradation: 2, 2
- curcumin degradation: 2, 2
- L-lactaldehyde degradation (aerobic): 2, 2
- L-cysteine degradation II: 2, 4
- Entner-Doudoroff pathway I: 2, 2
- tetrapyrrole biosynthesis II (from glycine): 2, 3
- 1,2-propanediol biosynthesis from lactate (engineered): 2, 1
- L-ascorbate biosynthesis IV: 1, 2
- roseoflavin biosynthesis: 1, 1
- leukotriene biosynthesis: 1, 1
- pyrimidine deoxyribonucleosides degradation: 1, 1
- phytol degradation: 1, 1
- manganese oxidation I: 1, 2
- 4-nitrophenol degradation II: 1, 2
- 2,4,5-trichlorophenoxyacetate degradation: 1, 2
- guanine and guanosine salvage: 1, 1
- mevalonate degradation: 1, 2
- L-glutamate degradation II: 1, 1
- S-adenosyl-L-methionine cycle I: 1, 1
- L-arginine degradation XII: 1, 1
- L-arginine degradation X (arginine monooxygenase pathway): 1, 1
- phosphatidate metabolism, as a signaling molecule: 1, 2
- diphenyl ethers degradation: 1, 1
- rhizobactin 1021 biosynthesis: 1, 2
- D-arginine degradation: 1, 1
- octaprenyl diphosphate biosynthesis: 1, 1
- L-alanine biosynthesis I: 1, 2
- glucosinolate biosynthesis from phenylalanine: 1, 1
- oleandomycin activation/inactivation: 1, 4
- D-galacturonate degradation III: 1, 1
- adenine salvage: 1, 1
- adenine and adenosine salvage II: 1, 1
- UDP-N-acetyl-alpha-D-mannosaminouronate biosynthesis: 1, 1
- pyrimidine nucleobases salvage I: 1, 1
- sulfolactate degradation II: 1, 1
- sulfoacetaldehyde degradation I: 1, 1
- mevalonate pathway III (archaea): 1, 3
- mevalonate pathway I: 1, 3
- isoprene biosynthesis II (engineered): 1, 3
- isopropanol biosynthesis (engineered): 1, 3
- polyhydroxybutanoate biosynthesis: 1, 3
- pyruvate fermentation to acetone: 1, 3
- mevalonate pathway II (archaea): 1, 3
- acetoacetate degradation (to acetyl CoA): 1, 3
- NADH repair: 1, 1
- L-asparagine biosynthesis III (tRNA-dependent): 1, 3
- anditomin biosynthesis: 1, 2
- rosamicin biosynthesis: 1, 1
- tylosin biosynthesis: 1, 1
- acetate conversion to acetyl-CoA: 1, 3
- fatty acid alpha-oxidation III: 1, 1
- hypotaurine degradation: 1, 3
- muropeptide degradation: 1, 2
- arsenite oxidation I (respiratory): 1, 3
- D-lactate to cytochrome bo oxidase electron transfer: 1, 4
- pyruvate to cytochrome bo oxidase electron transfer: 1, 4
- nitrate reduction X (dissimilatory, periplasmic): 1, 1
- thiosulfate oxidation I (to tetrathionate): 1, 1
- nitrate reduction VIIIb (dissimilatory): 1, 1
- formate to nitrite electron transfer: 1, 3
- formate to trimethylamine N-oxide electron transfer: 1, 3
- formate to dimethyl sulfoxide electron transfer: 1, 3
- nitrate reduction III (dissimilatory): 1, 3
- NADH to trimethylamine N-oxide electron transfer: 1, 13
- NADH to dimethyl sulfoxide electron transfer: 1, 13
- nitrate reduction VIII (dissimilatory): 1, 13
- NADH to fumarate electron transfer: 1, 13
- pyruvate to cytochrome bd oxidase electron transfer: 1, 2
- L-arginine degradation V (arginine deiminase pathway): 1, 1
- petrobactin biosynthesis: 1, 1
- aminopropanol phosphate biosynthesis I: 1, 1
- adenosine nucleotides degradation III: 1, 1
- L-alanine biosynthesis III: 1, 2
- p-cymene degradation to p-cumate: 1, 1
- aromatic biogenic amine degradation (bacteria): 1, 1
- dopamine degradation: 1, 1
- gamma-hexachlorocyclohexane degradation: 1, 1
- atromentin biosynthesis: 1, 2
- L-tyrosine degradation IV (to 4-methylphenol): 1, 2
- L-tyrosine degradation III: 1, 2
- (S)-reticuline biosynthesis I: 1, 2
- 4-hydroxyphenylpyruvate biosynthesis: 1, 2
- rosmarinic acid biosynthesis I: 1, 2
- L-tyrosine degradation II: 1, 2
- sucrose degradation V (sucrose alpha-glucosidase): 1, 1
- allantoin degradation IV (anaerobic): 1, 1
- dimethyl sulfide degradation I: 1, 3
- cyanate degradation: 1, 1
- superpathway of dimethylsulfoniopropanoate degradation: 1, 1
- dimethylsulfoniopropanoate degradation I (cleavage): 1, 1
- L-pipecolate biosynthesis: 1, 1
- pyruvate fermentation to acetate VIII: 1, 1
- drosopterin and aurodrosopterin biosynthesis: 1, 2
- tetrahydrobiopterin biosynthesis III: 1, 2
- tetrahydrobiopterin biosynthesis II: 1, 2
- tetrahydrobiopterin biosynthesis I: 1, 2
- octopine degradation: 1, 1
- indole-3-acetate activation I: 1, 1
- pyrimidine nucleobases salvage II: 1, 1
- 2-O-alpha-mannosyl-D-glycerate degradation: 1, 2
- UDP-N-acetyl-D-galactosamine biosynthesis I: 1, 1
- L-phenylalanine degradation III: 1, 2
- L-threonine degradation III (to methylglyoxal): 1, 2
- aminopropanol phosphate biosynthesis II: 1, 2
- L-threonine degradation II: 1, 2
- trehalose biosynthesis V: 1, 1
- 2-chloroacrylate degradation I: 1, 3
- L-homocysteine biosynthesis: 1, 1
- pyruvate fermentation to acetate VI: 1, 2
- jadomycin biosynthesis: 1, 1
- fatty acid alpha-oxidation I: 1, 1
- anthranilate degradation II (aerobic): 1, 4
- limonene degradation III (to perillate): 1, 22
- plastoquinol-9 biosynthesis I: 1, 1
- vitamin E biosynthesis (tocopherols): 1, 1
- 2'-deoxymugineic acid phytosiderophore biosynthesis: 1, 1
- S-adenosyl-L-methionine biosynthesis: 1, 1
- ethylene biosynthesis I (plants): 1, 1
- L-glutamate biosynthesis III: 1, 3
- L-aspartate degradation II: 1, 1
- menaquinol-8 biosynthesis: 1, 1
- superpathway of glycolysis, pyruvate dehydrogenase, TCA, and glyoxylate bypass: 1, 2
- butanol and isobutanol biosynthesis (engineered): 1, 1
- superpathway of phospholipid biosynthesis II (plants): 1, 1
- phosphatidylethanolamine biosynthesis I: 1, 1
- L-isoleucine biosynthesis V: 1, 3
- L-glutamine degradation II: 1, 3
- L-glutamate biosynthesis I: 1, 3
- methanol oxidation to formaldehyde IV: 1, 3
- thiosulfate disproportionation IV (rhodanese): 1, 2
- 3-hydroxy-L-homotyrosine biosynthesis: 1, 1
- plastoquinol-9 biosynthesis II: 1, 1
- gallate biosynthesis: 1, 3
- secologanin and strictosidine biosynthesis: 1, 1
- camptothecin biosynthesis: 1, 1
- beta-carboline biosynthesis: 1, 1
- hydroxycinnamic acid serotonin amides biosynthesis: 1, 1
- L-tryptophan degradation VI (via tryptamine): 1, 1
- guanosine deoxyribonucleotides de novo biosynthesis I: 1, 1
- guanosine deoxyribonucleotides de novo biosynthesis II: 1, 1
- creatinine degradation II: 1, 4
- folate polyglutamylation: 1, 2
- glycine biosynthesis I: 1, 2
- hentriaconta-3,6,9,12,15,19,22,25,28-nonaene biosynthesis: 1, 1
- D-galactose degradation I (Leloir pathway): 1, 2
- D-galactose degradation V (Leloir pathway): 1, 2
- glycogen degradation II: 1, 2
- streptomycin biosynthesis: 1, 2
- starch degradation III: 1, 2
- starch degradation V: 1, 2
- glycogen biosynthesis I (from ADP-D-Glucose): 1, 2
- L-phenylalanine degradation I (aerobic): 1, 1
- L-tyrosine biosynthesis IV: 1, 1
- sorbitol biosynthesis I: 1, 2
- sucrose biosynthesis III: 1, 2
- chitin biosynthesis: 1, 2
- L-proline degradation: 1, 1
- ethylene biosynthesis II (microbes): 1, 1
- Kdo transfer to lipid IVA II: 1, 1
- serotonin degradation: 1, 1
- paspaline biosynthesis: 1, 1
- ophiobolin F biosynthesis: 1, 1
- fusicoccin A biosynthesis: 1, 1
- brassicicene C biosynthesis: 1, 1
- geranylgeranyl diphosphate biosynthesis: 1, 1
- plaunotol biosynthesis: 1, 1
- camalexin biosynthesis: 1, 1
- thiamine diphosphate biosynthesis III (Staphylococcus): 1, 1
- thiamine salvage I: 1, 1
- thiamine diphosphate biosynthesis I (E. coli): 1, 1
- urate conversion to allantoin III: 1, 1
- coenzyme B/coenzyme M regeneration: 1, 1
- L-threonine biosynthesis: 1, 2
- acyl-CoA hydrolysis: 1, 1
- juvenile hormone III biosynthesis II: 1, 1
- dimethylsulfoniopropanoate biosynthesis III (algae): 1, 1
- (3R)-linalool biosynthesis: 1, 1
- viridicatumtoxin biosynthesis: 1, 1
- ipsdienol biosynthesis: 1, 1
- linalool biosynthesis I: 1, 1
- (3S)-linalool biosynthesis: 1, 1
- geranyl diphosphate biosynthesis: 1, 1
- mono-trans, poly-cis decaprenyl phosphate biosynthesis: 1, 1
- bisphenol A degradation: 1, 1
- 4-methylphenol degradation to protocatechuate: 1, 1
- 4-chlorobenzoate degradation: 1, 1
- 4-hydroxymandelate degradation: 1, 1
- putrescine degradation IV: 1, 3
- L-cysteine degradation III: 1, 1
- pyrimidine ribonucleosides degradation: 1, 1
- naphthalene degradation (aerobic): 1, 1
- trehalose degradation II (trehalase): 1, 1
- trehalose degradation IV: 1, 1
- trehalose degradation I (low osmolarity): 1, 1
- mannitol biosynthesis: 1, 2
- D-mannose degradation: 1, 2
- mannitol degradation II: 1, 2
- L-1,2-propanediol degradation: 1, 1
- acyl carrier protein metabolism: 1, 1
- glutathione degradation (DUG pathway - yeast): 1, 2
- gamma-glutamyl cycle: 1, 2
- trans-cinnamoyl-CoA biosynthesis: 1, 2
- ammonia assimilation cycle II: 1, 1
- L-glutamine biosynthesis I: 1, 1
- apicidin biosynthesis: 1, 1
- apicidin F biosynthesis: 1, 1
- candicidin biosynthesis: 1, 2
- L-alanine degradation III: 1, 2
- L-alanine biosynthesis II: 1, 2
- stearate biosynthesis II (bacteria and plants): 1, 1
- stearate biosynthesis III (fungi): 1, 1
- palmitoleate biosynthesis II (plants and bacteria): 1, 1
- heme b biosynthesis IV (Gram-positive bacteria): 1, 1
- 3-hydroxyquinaldate biosynthesis: 1, 1
- quinoxaline-2-carboxylate biosynthesis: 1, 1
- superpathway of glycolysis and Entner-Doudoroff: 1, 3
- rhizocticin A and B biosynthesis: 1, 1
- indole-3-acetate biosynthesis III (bacteria): 1, 1
- beta-D-galactosaminyl-(1rarr3)-N-acetyl-alpha-D-galactosamine biosynthesis: 1, 1
- Escherichia coli serotype O86 O-antigen biosynthesis: 1, 1
- enterobacterial common antigen biosynthesis: 1, 1
- acetan biosynthesis: 1, 1
- xanthan biosynthesis: 1, 1
- L-lysine degradation IV: 1, 1
- pyruvate fermentation to (S)-acetoin: 1, 4
- pyruvate fermentation to  (R)-acetoin II: 1, 4
- methyl parathion degradation: 1, 1
- L-arginine degradation VII (arginase 3 pathway): 1, 1
- L-ornithine degradation I (L-proline biosynthesis): 1, 1
- leucine degradation IV: 1, 2
- L-leucine degradation III: 1, 2
- jasmonoyl-L-isoleucine inactivation: 1, 1
- fatty acid alpha-oxidation II: 1, 1
- phosphopantothenate biosynthesis III (archaebacteria): 1, 1
- 4-ethylphenol degradation (anaerobic): 1, 1
- 2-aminoethylphosphonate degradation II: 1, 1
- L-lyxonate degradation: 1, 2
- L-arabinose degradation III: 1, 2
- styrene degradation: 1, 2
- phenylethylamine degradation I: 1, 2
- triclosan resistance: 1, 1
- lipoate biosynthesis and incorporation III (Bacillus): 1, 1
- lipoate biosynthesis and incorporation II: 1, 1
- L-lysine biosynthesis IV: 1, 7
- ethylene glycol biosynthesis (engineered): 1, 1
- trehalose biosynthesis IV: 1, 2
- 6-hydroxymethyl-dihydropterin diphosphate biosynthesis V (Pyrococcus): 1, 1
- acetoin degradation: 1, 1
- sulfate reduction V (dissimilatory, to thiosulfate): 1, 2
- sulfate reduction IV (dissimilatory, to hydrogen sufide)): 1, 2
- sulfate reduction III (assimilatory): 1, 2
- sulfate activation for sulfonation: 1, 2
- sulfite oxidation III: 1, 2
- 8-amino-7-oxononanoate biosynthesis II: 1, 1
- flavonoid biosynthesis: 1, 3
- 6-gingerol analog biosynthesis (engineered): 1, 3
- phenylpropanoid biosynthesis: 1, 3
- coumarins biosynthesis (engineered): 1, 3
- naringenin biosynthesis (engineered): 1, 3
- 4-coumarate degradation (anaerobic): 1, 3
- umbelliferone biosynthesis: 1, 3
- 4-hydroxybenzoate biosynthesis V: 1, 3
- phaselate biosynthesis: 1, 3
- xanthohumol biosynthesis: 1, 3
- phthiocerol biosynthesis: 1, 1
- DIBOA-glucoside biosynthesis: 1, 1
- aliphatic glucosinolate biosynthesis, side chain elongation cycle: 1, 1
- sulfoquinovose degradation I: 1, 1
- spermidine biosynthesis III: 1, 2
- arginine dependent acid resistance: 1, 2
- 3-amino-5-hydroxybenzoate biosynthesis: 1, 1
- [2Fe-2S] iron-sulfur cluster biosynthesis: 1, 3
- D-arabinose degradation III: 1, 2
- xylose degradation III: 1, 2
- heme a biosynthesis: 1, 2
- 3,3'-dithiodipropanoate degradation: 1, 1
- glycolate and glyoxylate degradation III: 1, 3
- 4-hydroxy-2(1H)-quinolone biosynthesis: 1, 3
- 2-heptyl-3-hydroxy-4(1H)-quinolone biosynthesis: 1, 3
- acridone alkaloid biosynthesis: 1, 3
- gondoate biosynthesis (anaerobic): 1, 2
- nopaline degradation: 1, 1
- 4-hydroxyacetophenone degradation: 1, 1
- myo-, chiro- and scyllo-inositol degradation: 1, 1
- stachyose degradation: 1, 1
- meso-butanediol biosynthesis II: 1, 1
- GDP-D-perosamine biosynthesis: 1, 1
- GDP-mycosamine biosynthesis: 1, 1
- GDP-L-colitose biosynthesis: 1, 1
- GDP-D-rhamnose biosynthesis: 1, 1
- GDP-L-fucose biosynthesis I (from GDP-D-mannose): 1, 1
- thioredoxin pathway: 1, 1
- indolmycin biosynthesis: 1, 1
- indole-3-acetate biosynthesis I: 1, 1
- methanol oxidation to formaldehyde II: 1, 2
- glycerol degradation I: 1, 1
- glycine biosynthesis III: 1, 2
- UTP and CTP dephosphorylation I: 1, 1
- UTP and CTP dephosphorylation II: 1, 1
- carbon tetrachloride degradation II: 1, 1
- pyrimidine ribonucleosides salvage II: 1, 1
- L-carnitine degradation III: 1, 1
- chitin derivatives degradation: 1, 1
- UDP-alpha-D-glucuronate biosynthesis (from UDP-glucose): 1, 1
- sulfoacetaldehyde degradation III: 1, 1
- heme degradation II: 1, 1
- phycoerythrobilin biosynthesis I: 1, 1
- phycourobilin biosynthesis: 1, 1
- phycoerythrobilin biosynthesis II: 1, 1
- phycocyanobilin biosynthesis: 1, 1
- phycoviolobilin biosynthesis: 1, 1
- phytochromobilin biosynthesis: 1, 1
- 6-methylpretetramide biosynthesis: 1, 1
- ornithine lipid biosynthesis: 1, 1
- phosalacine biosynthesis: 1, 1
- phosphinothricin tripeptide biosynthesis: 1, 1
- choline-O-sulfate degradation: 1, 1
- pyrimidine deoxyribonucleotides dephosphorylation: 1, 1
- penicillin G and penicillin V biosynthesis: 1, 1
- phenylacetate degradation II (anaerobic): 1, 1
- 4-nitrobenzoate degradation: 1, 1
- ferrichrome biosynthesis: 1, 1
- superpathway of L-aspartate and L-asparagine biosynthesis: 1, 3
- L-asparagine degradation III (mammalian): 1, 3
- L-asparagine degradation I: 1, 3
- tetrahydromethanopterin biosynthesis: 1, 1
- guanosine nucleotides degradation I: 1, 1
- 2,5-xylenol and 3,5-xylenol degradation: 1, 2
- sulfur oxidation IV (intracellular sulfur): 1, 1
- icosapentaenoate biosynthesis IV (bacteria): 1, 1
- glyphosate degradation II: 1, 1
- ceramide de novo biosynthesis: 1, 1
- sphingolipid biosynthesis (plants): 1, 1
- sphingolipid biosynthesis (yeast): 1, 1
- galactitol degradation: 1, 1
- lactose and galactose degradation I: 1, 1
- N-acetyl-D-galactosamine degradation: 1, 1
- D-galactosamine and N-acetyl-D-galactosamine degradation: 1, 1
- (Kdo)2-lipid A biosynthesis I: 1, 1
- ethylbenzene degradation (anaerobic): 1, 1
- choline degradation IV: 1, 3
- glycine betaine biosynthesis III (plants): 1, 3
- glycine betaine biosynthesis II (Gram-positive bacteria): 1, 3
- heme degradation V: 1, 1
- daunorubicin biosynthesis: 1, 1
- aclacinomycin biosynthesis: 1, 1
- glycine biosynthesis II: 1, 2
- taurine degradation IV: 1, 3
- CDP-4-dehydro-3,6-dideoxy-D-glucose biosynthesis: 1, 2
- xanthine and xanthosine salvage: 1, 1
- adenosine deoxyribonucleotides de novo biosynthesis: 1, 1
- adenosine deoxyribonucleotides de novo biosynthesis II: 1, 1
- ergothioneine biosynthesis I (bacteria): 1, 1
- homoglutathione biosynthesis: 1, 1
- L-ascorbate degradation IV: 1, 2
- L-glutamate biosynthesis IV: 1, 1
- isopropylamine degradation: 1, 1
- biphenyl degradation: 1, 1
- allantoin degradation to glyoxylate III: 1, 1
- allantoin degradation to glyoxylate I: 1, 1
- L-lysine degradation I: 1, 1
- bisucaberin biosynthesis: 1, 1
- desferrioxamine E biosynthesis: 1, 1
- desferrioxamine B biosynthesis: 1, 1
- lupanine biosynthesis: 1, 1
- aminopropylcadaverine biosynthesis: 1, 1
- D-gluconate degradation: 1, 1
- L-idonate degradation: 1, 1
- sorbitol biosynthesis II: 1, 1
- purine deoxyribonucleosides degradation II: 1, 1
- purine deoxyribonucleosides degradation I: 1, 1
- UDP-yelosamine biosynthesis: 1, 1
- UDP-N-acetyl-alpha-D-fucosamine biosynthesis: 1, 1
- UDP-N,N'-diacetylbacillosamine biosynthesis: 1, 1
- 2-acetamido-4-amino-2,4,6-trideoxy-alpha-D-galactosyl-diphospho-ditrans,octacis-undecaprenol biosynthesis: 1, 1
- 2-oxobutanoate degradation I: 1, 1
- (R,R)-butanediol degradation: 1, 1
- (R,R)-butanediol biosynthesis: 1, 1
- glycocholate metabolism (bacteria): 1, 1
- sulfoquinovosyl diacylglycerol biosynthesis: 1, 1
- L-rhamnose degradation II: 1, 1
- methylglyoxal degradation V: 1, 1
- lactate biosynthesis (archaea): 1, 1
- sulfolactate degradation I: 1, 1
- pyrimidine deoxyribonucleosides salvage: 1, 1
- 3,6-anhydro-alpha-L-galactopyranose degradation: 1, 1
- D-galacturonate degradation I: 1, 1
- 4-deoxy-L-threo-hex-4-enopyranuronate degradation: 1, 1
- D-fructuronate degradation: 1, 1
- D-glucosaminate degradation: 1, 1
- tunicamycin biosynthesis: 1, 1
- acetate formation from acetyl-CoA III (succinate): 1, 1
- polyhydroxydecanoate biosynthesis: 1, 1
- propane degradation II: 1, 2
- propane degradation I: 1, 2
- ethanolamine utilization: 1, 2
- cis-zeatin biosynthesis: 1, 1
- fructose degradation: 1, 1
- thiamine diphosphate biosynthesis IV (eukaryotes): 1, 1
- D-serine metabolism: 1, 2
- vancomycin resistance II: 1, 2
- 4-hydroxyphenylacetate degradation: 1, 2
- dapdiamides biosynthesis: 1, 1
- vancomycin resistance I: 1, 2
- GDP-D-glycero-alpha-D-manno-heptose biosynthesis: 1, 1
- methanofuran biosynthesis: 1, 2
- bacterial bioluminescence: 1, 2
- two-component alkanesulfonate monooxygenase: 1, 2
- methylglyoxal degradation III: 1, 5
- myo-inositol biosynthesis: 1, 1
- beta-alanine biosynthesis IV: 1, 1
- spermine and spermidine degradation III: 1, 1
- rutin degradation: 1, 1
- putrescine degradation III: 1, 1
- uracil degradation III: 1, 2
- PRPP biosynthesis I: 1, 2
- autoinducer CAI-1 biosynthesis: 1, 1
- mithramycin biosynthesis: 1, 1
- acetaldehyde biosynthesis I: 1, 2
- pyruvate fermentation to ethanol III: 1, 2
- pyruvate fermentation to ethanol II: 1, 2
- pyruvate fermentation to ethanol I: 1, 2
- ethanol degradation I: 1, 2
- cyclohexanol degradation: 1, 1
- urea degradation II: 1, 3
- PRPP biosynthesis II: 1, 1
- traumatin and (Z)-3-hexen-1-yl acetate biosynthesis: 1, 1
- glutathione-glutaredoxin redox reactions: 1, 1
- CMP-2-keto-3-deoxy-D-glycero-D-galacto-nononate biosynthesis: 1, 1
- allantoin degradation to ureidoglycolate II (ammonia producing): 1, 1
- allantoin degradation to glyoxylate II: 1, 1
- D-serine degradation: 1, 1
- L-tryptophan degradation II (via pyruvate): 1, 1
- UDP-beta-L-arabinose biosynthesis I (from UDP-alpha-D-xylose): 1, 1
- L-tyrosine biosynthesis II: 1, 1
- L-tyrosine biosynthesis III: 1, 1
- L-phenylalanine biosynthesis II: 1, 1